One subsystem of AGORA2 Sarcina nov ERR1022371, a genome-scale metabolic model of Sarcina nov ERR1022371, version 2.01: 8 reactions and 11 genes.

1. Alanine Racemase, EC 5.1.1.1
   L-alanine <-> D-alanine  (cytosol)
   Genes: ERR1022371.contigs.RAST.CDS.260

2. D-alanine--D-alanine ligase (EC 6.3.2.4)
   2 D-alanine + ATP -> ADP + D-Alanyl-D-alanine + proton + hydrogenphosphate  (cytosol)

3. Argininosuccinate Lyase, EC 4.3.2.1
   N(omega)-(L-Arginino)succinate <-> L-arginine + Fumarate  (cytosol)
   Genes: ERR1022371.contigs.RAST.CDS.3547

4. Argininosuccinate Synthase, EC 6.3.4.5
   L-aspartate + ATP + L-citrulline -> AMP + N(omega)-(L-Arginino)succinate + proton + Diphosphate  (cytosol)
   Genes: ERR1022371.contigs.RAST.CDS.3546

5. Asparagine Synthase (Glutamine-Hydrolysing), EC 6.3.5.4
   L-aspartate + ATP + L-glutamine + Water -> AMP + L-asparagine + L-glutamate + proton + Diphosphate  (cytosol)
   Genes: ERR1022371.contigs.RAST.CDS.2529 or ERR1022371.contigs.RAST.CDS.3641

6. L-Asparagine Amidohydrolase / Cyanoamino Acid Metabolism / Nitrogen Metabolism Ec:3.5.1.1 Ec:3.5.1.38
   L-asparagine + Water -> L-aspartate + Ammonium  (cytosol)
   Genes: ERR1022371.contigs.RAST.CDS.3570

7. asparagine synthetase, EC 6.3.1.1
   L-aspartate + ATP + Ammonium -> AMP + L-asparagine + proton + Diphosphate  (cytosol)
   Genes: ERR1022371.contigs.RAST.CDS.2144

8. Aspartate Transaminase, EC 2.6.1.1
   2-Oxoglutarate + L-aspartate <-> L-glutamate + Oxaloacetate  (cytosol)
   Genes: ERR1022371.contigs.RAST.CDS.3150 or ERR1022371.contigs.RAST.CDS.2414 or ERR1022371.contigs.RAST.CDS.3372 or ERR1022371.contigs.RAST.CDS.2735

Genes: ERR1022371.contigs.RAST.CDS.260, ERR1022371.contigs.RAST.CDS.3547, ERR1022371.contigs.RAST.CDS.3546, ERR1022371.contigs.RAST.CDS.2529, ERR1022371.contigs.RAST.CDS.3641, ERR1022371.contigs.RAST.CDS.2144, ERR1022371.contigs.RAST.CDS.3150, ERR1022371.contigs.RAST.CDS.2414, ERR1022371.contigs.RAST.CDS.3372, ERR1022371.contigs.RAST.CDS.2735, ERR1022371.contigs.RAST.CDS.3570

Subsystem: Alanine and aspartate metabolism